# Pyruvate metabolism - Burkholderia sp. FERM BP-3421
KEGG pathway burf00620
Organism: Burkholderia sp. FERM BP-3421 (Prokaryotes > Bacteria > Betaproteobacteria > Burkholderia)
Genes are placed on KEGG's reference pathway by orthology. The organism may not use every step.
Only part of this genome's gene assignments is listed here.
Class: Metabolism > Carbohydrate metabolism

Pyruvate oxidation, pyruvate => acetyl-CoA (module M00307, complete in this genome):
1) Pyruvate + Thiamin diphosphate => 2-(alpha-Hydroxyethyl)thiamine diphosphate. Pyruvate + Thiamin diphosphate <=> 2-(alpha-Hydroxyethyl)thiamine diphosphate + CO2 (R00014, EC 1.2.4.1). Catalysed by pyruvate dehydrogenase E1 component: aceE (Bsp3421_004712).
2) 2-(alpha-Hydroxyethyl)thiamine diphosphate + Enzyme N6-(lipoyl)lysine <=> [Dihydrolipoyllysine-residue acetyltransferase] S-acetyldihydrolipoyllysine + Thiamin diphosphate (R03270, EC 1.2.4.1). Catalysed by pyruvate dehydrogenase E1 component: aceE.
3) [Dihydrolipoyllysine-residue acetyltransferase] S-acetyldihydrolipoyllysine <=> Acetyl-CoA + Enzyme N6-(dihydrolipoyl)lysine. Acetyl-CoA + Enzyme N6-(dihydrolipoyl)lysine <=> CoA + [Dihydrolipoyllysine-residue acetyltransferase] S-acetyldihydrolipoyllysine (R02569, EC 2.3.1.12). Catalysed by pyruvate dehydrogenase E2 component (dihydrolipoyllysine-residue acetyltransferase): aceF (Bsp3421_004711).
- Alternative to steps 1-3: Pyruvate => Acetyl-CoA. Pyruvate + CoA + NAD+ <=> Acetyl-CoA + CO2 + NADH + H+ (R00209, EC 1.2.1.104). Catalysed by pyruvate dehydrogenase E1 component: aceE; dihydrolipoyl dehydrogenase: lpdA (Bsp3421_004498), lpdA (Bsp3421_004710); pyruvate dehydrogenase E2 component (dihydrolipoyllysine-residue acetyltransferase): aceF.
4) Enzyme N6-(dihydrolipoyl)lysine <=> Enzyme N6-(lipoyl)lysine. Enzyme N6-(dihydrolipoyl)lysine + NAD+ <=> Enzyme N6-(lipoyl)lysine + NADH + H+ (R07618, EC 1.8.1.4). Catalysed by dihydrolipoyl dehydrogenase: lpdA.

CAM (Crassulacean acid metabolism), dark (module M00168, complete in this genome):
1) Phosphoenolpyruvate + CO2 => Oxaloacetate. Orthophosphate + Oxaloacetate <=> H2O + Phosphoenolpyruvate + CO2 (R00345, EC 4.1.1.31). Catalysed by phosphoenolpyruvate carboxylase: ppc (Bsp3421_005072).
2) Oxaloacetate <=> (S)-Malate. (S)-Malate + NAD+ <=> Oxaloacetate + NADH + H+ (R00342, EC 1.1.1.37). Catalysed by malate dehydrogenase: Bsp3421_000825.

Further reactions:
- (S)-Malate <=> Pyruvate + CO2. (S)-Malate + NADP+ <=> Pyruvate + CO2 + NADPH + H+ (R00216, EC 1.1.1.40). Catalysed by malate dehydrogenase (oxaloacetate-decarboxylating)(NADP+): Bsp3421_006533.
- Acetyl-CoA <=> Acetyl phosphate. Acetyl-CoA + Orthophosphate <=> CoA + Acetyl phosphate (R00230, EC 2.3.1.8). Catalysed by phosphate acetyltransferase: Bsp3421_001605.
- Phosphoenolpyruvate => Pyruvate. ATP + Pyruvate <=> ADP + Phosphoenolpyruvate (R00200, EC 2.7.1.40). Catalysed by pyruvate kinase: pyk (Bsp3421_005323).
- Acetyl phosphate => Acetate. Acetyl phosphate + H2O <=> Acetate + Orthophosphate (R00317, EC 3.6.1.7). Catalysed by acylphosphatase: Bsp3421_001057.
- Acetate <=> Acetyl adenylate. ATP + Acetate <=> Diphosphate + Acetyl adenylate (R00316, EC 6.2.1.1). Catalysed by acetyl-CoA synthetase: Bsp3421_003794.
- Acetyl adenylate <=> Acetyl-CoA. Acetyl adenylate + CoA <=> AMP + Acetyl-CoA (R00236, EC 6.2.1.1). Catalysed by acetyl-CoA synthetase: Bsp3421_003794.
- Acetyl-CoA => (S)-Malate. (S)-Malate + CoA <=> Acetyl-CoA + H2O + Glyoxylate (R00472, EC 2.3.3.9). Catalysed by malate synthase: aceB (Bsp3421_003841).
- Pyruvate => Acetate. Pyruvate + Ubiquinone + H2O <=> Acetate + Ubiquinol + CO2 (R03145, EC 1.2.5.1). Catalysed by pyruvate dehydrogenase (quinone): poxB (Bsp3421_002511).
- Acetyl-CoA => Malonyl-CoA. ATP + Acetyl-CoA + HCO3- <=> ADP + Orthophosphate + Malonyl-CoA (R00742, EC 6.4.1.2). Catalysed by acetyl-CoA carboxylase, biotin carboxylase subunit: accC (Bsp3421_006508); acetyl-CoA carboxylase carboxyl transferase subunit beta: accD (Bsp3421_002721); acetyl-CoA carboxylase biotin carboxyl carrier protein: accB (Bsp3421_006509).
- Phosphoenolpyruvate => Pyruvate. Nucleoside triphosphate + Pyruvate <=> NDP + Phosphoenolpyruvate (R02320, EC 2.7.1.40). Catalysed by pyruvate kinase: pyk.
- Oxaloacetate <=> Phosphoenolpyruvate. GTP + Oxaloacetate <=> GDP + Phosphoenolpyruvate + CO2 (R00431, EC 4.1.1.32). Catalysed by phosphoenolpyruvate carboxykinase (GTP): Bsp3421_003716.
- Oxaloacetate <=> Phosphoenolpyruvate. ITP + Oxaloacetate <=> IDP + Phosphoenolpyruvate + CO2 (R00726, EC 4.1.1.32). Catalysed by phosphoenolpyruvate carboxykinase (GTP): Bsp3421_003716.
- (S)-Malate <=> Fumarate. (S)-Malate <=> Fumarate + H2O (R01082, EC 4.2.1.2). Catalysed by fumarate hydratase, class II: fumC (Bsp3421_003507).
- Acetaldehyde <=> Acetyl-CoA. Acetaldehyde + CoA + NAD+ <=> Acetyl-CoA + NADH + H+ (R00228, EC 1.2.1.10). Catalysed by acetaldehyde dehydrogenase: Bsp3421_000170.
- Acetaldehyde <=> Acetate. Acetaldehyde + NAD+ + H2O <=> Acetate + NADH + H+ (R00710, EC 1.2.1.3). Catalysed by aldehyde dehydrogenase (NAD+): Bsp3421_000473.
- Methylglyoxal => Pyruvate. Methylglyoxal + NAD+ + H2O <=> Pyruvate + NADH + H+ (R00203, EC 1.2.1.22). Catalysed by lactaldehyde dehydrogenase / glycolaldehyde dehydrogenase: aldA (Bsp3421_003032).
- (S)-Lactaldehyde => (S)-Lactate. (S)-Lactaldehyde + NAD+ + H2O <=> (S)-Lactate + NADH + H+ (R01446, EC 1.2.1.22). Catalysed by lactaldehyde dehydrogenase / glycolaldehyde dehydrogenase: aldA.
- (R)-S-Lactoylglutathione <=> Methylglyoxal. (R)-S-Lactoylglutathione <=> Glutathione + Methylglyoxal (R02530, EC 4.4.1.5). Catalysed by lactoylglutathione lyase: gloA (Bsp3421_005415).

Modules complete in this genome:
- Phosphate acetyltransferase-acetate kinase pathway, acetyl-CoA => acetate (M00579)
- CAM (Crassulacean acid metabolism), dark (M00168)
- Pyruvate oxidation, pyruvate => acetyl-CoA (M00307)
